model_aferrooxidans_tese (ruirnunes/MicrobialCommunity): Riboflavin metabolism
Organism: an organism or community that the file does not name
9 reactions and 6 genes.

reaction | equation | compartment | EC | gene rule | PMID
GTP + 3 H2O => Formate + 2,5-Diamino-6-(5-phospho-D-ribosylamino)pyrimidin-4(3H)-one + Diphosphate | GTP + 3 H2O -> 2,5-Diamino-6-(5-phospho-D-ribosylamino)pyrimidin-4(3H)-one + Diphosphate + Formate | cytoplasmic | 3.5.4.25 | Afer_1683 | -
2,5-Diamino-6-(5-phospho-D-ribosylamino)pyrimidin-4(3H)-one + H2O => 5-Amino-6-(5'-phosphoribosylamino)uracil + Ammonia | 2,5-Diamino-6-(5-phospho-D-ribosylamino)pyrimidin-4(3H)-one + H2O -> 5-Amino-6-(5'-phosphoribosylamino)uracil + Ammonia | cytoplasmic | 3.5.4.26 | Afer_1685 | -
5-Amino-6-(5'-phosphoribosylamino)uracil + NADPH + H+ => 5-Amino-6-(5'-phospho-D-ribitylamino)uracil + NADP+ | NADPH + 5-Amino-6-(5'-phosphoribosylamino)uracil + H+ -> NADP+ + 5-Amino-6-(5'-phospho-D-ribitylamino)uracil | cytoplasmic | 1.1.1.193 | Afer_1685 | -
5-Amino-6-(5'-phospho-D-ribitylamino)uracil + H2O => 5-Amino-6-(1-D-ribitylamino)uracil + Orthophosphate | 5-Amino-6-(5'-phospho-D-ribitylamino)uracil + H2O -> 5-Amino-6-(1-D-ribitylamino)uracil + Orthophosphate | cytoplasmic | 3.1.3.104 | Afer_0615 | -
5-Amino-6-(1-D-ribitylamino)uracil + L-3,4-Dihydroxybutan-2-one 4-phosphate => 6,7-Dimethyl-8-(D-ribityl)lumazine + 2 H2O + Orthophosphate | L-3,4-Dihydroxybutan-2-one 4-phosphate + 5-Amino-6-(1-D-ribitylamino)uracil -> 6,7-Dimethyl-8-(D-ribityl)lumazine + Orthophosphate + 2 H2O | cytoplasmic | 2.5.1.78 | Afer_1682 | -
2 6,7-Dimethyl-8-(D-ribityl)lumazine => Riboflavin + 5-Amino-6-(1-D-ribitylamino)uracil | 2 6,7-Dimethyl-8-(D-ribityl)lumazine -> 5-Amino-6-(1-D-ribitylamino)uracil + Riboflavin | cytoplasmic | 2.5.1.9 | Afer_1684 | -
ATP + Riboflavin => ADP + FMN | ATP + Riboflavin -> ADP + FMN | cytoplasmic | 2.7.1.26 | Afer_0641 | -
ATP + FMN <=> Diphosphate + FAD | ATP + FMN <-> Diphosphate + FAD | cytoplasmic | 2.7.7.2 | Afer_0641 | -
D-Ribulose 5-phosphate => L-3,4-Dihydroxybutan-2-one 4-phosphate + Formate | D-Ribulose 5-phosphate -> L-3,4-Dihydroxybutan-2-one 4-phosphate + Formate | cytoplasmic | 4.1.99.12 | Afer_1683 | -